A KEGG organism pathway
Organism: Anneissia japonica (feather star) (Eukaryotes > Animals > other Deuterostomes > Echinoderms) (part 1 of 9)
Derived from the reference map by orthology, which does not show that the pathway is active here.

## Reaction sequence 1
1) Acetyl-[acyl-carrier protein] + Malonyl-[acyl-carrier protein] <=> Acetoacetyl-[acp]. Acetyl-[acyl-carrier protein] + Malonyl-[acyl-carrier protein] <=> Acetoacetyl-[acp] + CO2 + Acyl-carrier protein (R04355, EC 2.3.1.179, 2.3.1.85). Catalysed by fatty acid synthase, animal type: 117103566; 3-oxoacyl-[acyl-carrier-protein] synthase II: 117118636.
2) Acetoacetyl-[acp] <=> (3R)-3-Hydroxybutanoyl-[acyl-carrier protein]. (3R)-3-Hydroxybutanoyl-[acyl-carrier protein] + NADP+ <=> Acetoacetyl-[acp] + NADPH + H+ (R04533, EC 2.3.1.85, 1.1.1.-). Catalysed by fatty acid synthase, animal type: 117103566; carbonyl reductase 4 / 3-oxoacyl-[acyl-carrier protein] reductase beta subunit: 117116546.
3) (3R)-3-Hydroxybutanoyl-[acyl-carrier protein] <=> But-2-enoyl-[acyl-carrier protein]. (3R)-3-Hydroxybutanoyl-[acyl-carrier protein] <=> But-2-enoyl-[acyl-carrier protein] + H2O (R04428, EC 2.3.1.85, 4.2.1.-). Catalysed by fatty acid synthase, animal type: 117103566; 3-hydroxyacyl-thioester dehydratase, animal type: 117111955.
4) But-2-enoyl-[acyl-carrier protein] <=> Butyryl-[acp]. Butyryl-[acp] + NADP+ <=> But-2-enoyl-[acyl-carrier protein] + NADPH + H+ (R04430, EC 2.3.1.85, 1.3.1.-). Catalysed by fatty acid synthase, animal type: 117103566; mitochondrial enoyl-[acyl-carrier protein] reductase / trans-2-enoyl-CoA reductase: 117119803.
5) Butyryl-[acp] + Malonyl-[acyl-carrier protein] <=> 3-Oxohexanoyl-[acp]. Butyryl-[acp] + Malonyl-[acyl-carrier protein] <=> 3-Oxohexanoyl-[acp] + CO2 + Acyl-carrier protein (R04952, EC 2.3.1.179, 2.3.1.85). Catalysed by fatty acid synthase, animal type: 117103566; 3-oxoacyl-[acyl-carrier-protein] synthase II: 117118636.
6) 3-Oxohexanoyl-[acp] <=> (3R)-3-Hydroxyhexanoyl-[acyl-carrier protein]. (3R)-3-Hydroxyhexanoyl-[acyl-carrier protein] + NADP+ <=> 3-Oxohexanoyl-[acp] + NADPH + H+ (R04953, EC 2.3.1.85, 1.1.1.-). Catalysed by fatty acid synthase, animal type: 117103566; carbonyl reductase 4 / 3-oxoacyl-[acyl-carrier protein] reductase beta subunit: 117116546.
7) (3R)-3-Hydroxyhexanoyl-[acyl-carrier protein] <=> trans-Hex-2-enoyl-[acp]. (3R)-3-Hydroxyhexanoyl-[acyl-carrier protein] <=> trans-Hex-2-enoyl-[acp] + H2O (R04954, EC 2.3.1.85, 4.2.1.-). Catalysed by fatty acid synthase, animal type: 117103566; 3-hydroxyacyl-thioester dehydratase, animal type: 117111955.
8) trans-Hex-2-enoyl-[acp] <=> Hexanoyl-[acp]. Hexanoyl-[acp] + NADP+ <=> trans-Hex-2-enoyl-[acp] + NADPH + H+ (R04956, EC 2.3.1.85, 1.3.1.-). Catalysed by fatty acid synthase, animal type: 117103566; mitochondrial enoyl-[acyl-carrier protein] reductase / trans-2-enoyl-CoA reductase: 117119803.
9) Hexanoyl-[acp] + Malonyl-[acyl-carrier protein] <=> 3-Oxooctanoyl-[acp]. Hexanoyl-[acp] + Malonyl-[acyl-carrier protein] <=> 3-Oxooctanoyl-[acp] + CO2 + Acyl-carrier protein (R04957, EC 2.3.1.179, 2.3.1.85). Catalysed by fatty acid synthase, animal type: 117103566; 3-oxoacyl-[acyl-carrier-protein] synthase II: 117118636.
10) 3-Oxooctanoyl-[acp] <=> (3R)-3-Hydroxyoctanoyl-[acyl-carrier protein]. (3R)-3-Hydroxyoctanoyl-[acyl-carrier protein] + NADP+ <=> 3-Oxooctanoyl-[acp] + NADPH + H+ (R04536, EC 2.3.1.85, 1.1.1.-). Catalysed by fatty acid synthase, animal type: 117103566; carbonyl reductase 4 / 3-oxoacyl-[acyl-carrier protein] reductase beta subunit: 117116546.
11) (3R)-3-Hydroxyoctanoyl-[acyl-carrier protein] <=> trans-Oct-2-enoyl-[acp]. (3R)-3-Hydroxyoctanoyl-[acyl-carrier protein] <=> trans-Oct-2-enoyl-[acp] + H2O (R04537, EC 2.3.1.85, 4.2.1.-). Catalysed by fatty acid synthase, animal type: 117103566; 3-hydroxyacyl-thioester dehydratase, animal type: 117111955.
12) trans-Oct-2-enoyl-[acp] <=> Octanoyl-[acp]. Octanoyl-[acp] + NADP+ <=> trans-Oct-2-enoyl-[acp] + NADPH + H+ (R04959, EC 2.3.1.85, 1.3.1.-). Catalysed by fatty acid synthase, animal type: 117103566; mitochondrial enoyl-[acyl-carrier protein] reductase / trans-2-enoyl-CoA reductase: 117119803.
13) Octanoyl-[acp] + Malonyl-[acyl-carrier protein] <=> 3-Oxodecanoyl-[acp]. Octanoyl-[acp] + Malonyl-[acyl-carrier protein] <=> 3-Oxodecanoyl-[acp] + CO2 + Acyl-carrier protein (R04960, EC 2.3.1.179, 2.3.1.85). Catalysed by fatty acid synthase, animal type: 117103566; 3-oxoacyl-[acyl-carrier-protein] synthase II: 117118636.
14) 3-Oxodecanoyl-[acp] <=> (3R)-3-Hydroxydecanoyl-[acyl-carrier protein]. (3R)-3-Hydroxydecanoyl-[acyl-carrier protein] + NADP+ <=> 3-Oxodecanoyl-[acp] + NADPH (R04534, EC 2.3.1.85, 1.1.1.-). Catalysed by fatty acid synthase, animal type: 117103566; carbonyl reductase 4 / 3-oxoacyl-[acyl-carrier protein] reductase beta subunit: 117116546.
15) (3R)-3-Hydroxydecanoyl-[acyl-carrier protein] <=> trans-Dec-2-enoyl-[acp]. (3R)-3-Hydroxydecanoyl-[acyl-carrier protein] <=> trans-Dec-2-enoyl-[acp] + H2O (R04535, EC 2.3.1.85, 4.2.1.-). Catalysed by fatty acid synthase, animal type: 117103566; 3-hydroxyacyl-thioester dehydratase, animal type: 117111955.
16) trans-Dec-2-enoyl-[acp] <=> Decanoyl-[acp]. Decanoyl-[acp] + NADP+ <=> trans-Dec-2-enoyl-[acp] + NADPH + H+ (R04962, EC 2.3.1.85, 1.3.1.-). Catalysed by fatty acid synthase, animal type: 117103566; mitochondrial enoyl-[acyl-carrier protein] reductase / trans-2-enoyl-CoA reductase: 117119803.
17) Decanoyl-[acp] + Malonyl-[acyl-carrier protein] <=> 3-Oxododecanoyl-[acp]. Decanoyl-[acp] + Malonyl-[acyl-carrier protein] <=> 3-Oxododecanoyl-[acp] + CO2 + Acyl-carrier protein (R04963, EC 2.3.1.179, 2.3.1.85). Catalysed by fatty acid synthase, animal type: 117103566; 3-oxoacyl-[acyl-carrier-protein] synthase II: 117118636.
18) 3-Oxododecanoyl-[acp] <=> (3R)-3-Hydroxydodecanoyl-[acyl-carrier protein]. (3R)-3-Hydroxydodecanoyl-[acyl-carrier protein] + NADP+ <=> 3-Oxododecanoyl-[acp] + NADPH + H+ (R04964, EC 2.3.1.85, 1.1.1.-). Catalysed by fatty acid synthase, animal type: 117103566; carbonyl reductase 4 / 3-oxoacyl-[acyl-carrier protein] reductase beta subunit: 117116546.
19) (3R)-3-Hydroxydodecanoyl-[acyl-carrier protein] <=> trans-Dodec-2-enoyl-[acp]. (3R)-3-Hydroxydodecanoyl-[acyl-carrier protein] <=> trans-Dodec-2-enoyl-[acp] + H2O (R04965, EC 2.3.1.85, 4.2.1.-). Catalysed by fatty acid synthase, animal type: 117103566; 3-hydroxyacyl-thioester dehydratase, animal type: 117111955.
20) trans-Dodec-2-enoyl-[acp] <=> Dodecanoyl-[acyl-carrier protein]. Dodecanoyl-[acyl-carrier protein] + NADP+ <=> trans-Dodec-2-enoyl-[acp] + NADPH + H+ (R04725, EC 2.3.1.85, 1.3.1.-). Catalysed by fatty acid synthase, animal type: 117103566; mitochondrial enoyl-[acyl-carrier protein] reductase / trans-2-enoyl-CoA reductase: 117119803.
21) Dodecanoyl-[acyl-carrier protein] + Malonyl-[acyl-carrier protein] <=> 3-Oxotetradecanoyl-[acp]. Dodecanoyl-[acyl-carrier protein] + Malonyl-[acyl-carrier protein] <=> 3-Oxotetradecanoyl-[acp] + CO2 + Acyl-carrier protein (R04726, EC 2.3.1.179, 2.3.1.85). Catalysed by fatty acid synthase, animal type: 117103566; 3-oxoacyl-[acyl-carrier-protein] synthase II: 117118636.
22) 3-Oxotetradecanoyl-[acp] <=> (3R)-3-Hydroxytetradecanoyl-[acyl-carrier protein]. (3R)-3-Hydroxytetradecanoyl-[acyl-carrier protein] + NADP+ <=> 3-Oxotetradecanoyl-[acp] + NADPH + H+ (R04566, EC 2.3.1.85, 1.1.1.-). Catalysed by fatty acid synthase, animal type: 117103566; carbonyl reductase 4 / 3-oxoacyl-[acyl-carrier protein] reductase beta subunit: 117116546.
23) (3R)-3-Hydroxytetradecanoyl-[acyl-carrier protein] <=> trans-Tetradec-2-enoyl-[acp]. (3R)-3-Hydroxytetradecanoyl-[acyl-carrier protein] <=> trans-Tetradec-2-enoyl-[acp] + H2O (R04568, EC 2.3.1.85, 4.2.1.-). Catalysed by fatty acid synthase, animal type: 117103566; 3-hydroxyacyl-thioester dehydratase, animal type: 117111955.
24) trans-Tetradec-2-enoyl-[acp] <=> Tetradecanoyl-[acp]. Tetradecanoyl-[acp] + NADP+ <=> trans-Tetradec-2-enoyl-[acp] + NADPH + H+ (R04967, EC 2.3.1.85, 1.3.1.-). Catalysed by fatty acid synthase, animal type: 117103566; mitochondrial enoyl-[acyl-carrier protein] reductase / trans-2-enoyl-CoA reductase: 117119803.
25) Tetradecanoyl-[acp] + Malonyl-[acyl-carrier protein] <=> 3-Oxohexadecanoyl-[acp]. Tetradecanoyl-[acp] + Malonyl-[acyl-carrier protein] <=> 3-Oxohexadecanoyl-[acp] + CO2 + Acyl-carrier protein (R04968, EC 2.3.1.179, 2.3.1.85). Catalysed by fatty acid synthase, animal type: 117103566; 3-oxoacyl-[acyl-carrier-protein] synthase II: 117118636.
26) 3-Oxohexadecanoyl-[acp] <=> (3R)-3-Hydroxypalmitoyl-[acyl-carrier protein]. (3R)-3-Hydroxypalmitoyl-[acyl-carrier protein] + NADP+ <=> 3-Oxohexadecanoyl-[acp] + NADPH + H+ (R04543, EC 2.3.1.85, 1.1.1.-). Catalysed by fatty acid synthase, animal type: 117103566; carbonyl reductase 4 / 3-oxoacyl-[acyl-carrier protein] reductase beta subunit: 117116546.
27) (3R)-3-Hydroxypalmitoyl-[acyl-carrier protein] <=> trans-Hexadec-2-enoyl-[acp]. (3R)-3-Hydroxypalmitoyl-[acyl-carrier protein] <=> trans-Hexadec-2-enoyl-[acp] + H2O (R04544, EC 2.3.1.85, 4.2.1.-). Catalysed by fatty acid synthase, animal type: 117103566; 3-hydroxyacyl-thioester dehydratase, animal type: 117111955.
28) trans-Hexadec-2-enoyl-[acp] <=> Hexadecanoyl-[acp]. Hexadecanoyl-[acp] + NADP+ <=> trans-Hexadec-2-enoyl-[acp] + NADPH + H+ (R04970, EC 2.3.1.85, 1.3.1.-). Catalysed by fatty acid synthase, animal type: 117103566; mitochondrial enoyl-[acyl-carrier protein] reductase / trans-2-enoyl-CoA reductase: 117119803.

## Reaction sequence 2
1) Palmitoyl-CoA <=> trans-Hexadec-2-enoyl-CoA. Palmitoyl-CoA + FAD <=> trans-Hexadec-2-enoyl-CoA + FADH2 (R01279, EC 1.3.3.6, 1.3.8.7, 1.3.8.8, 1.3.8.9). Catalysed by acyl-CoA oxidase: 117107837, 117119998, 117121920; acyl-CoA dehydrogenase: 117115223, 117115226; long-chain-acyl-CoA dehydrogenase: 117102027, 117102051; very long chain acyl-CoA dehydrogenase: 117106771.
2) trans-Hexadec-2-enoyl-CoA <=> (S)-3-Hydroxyhexadecanoyl-CoA. (S)-3-Hydroxyhexadecanoyl-CoA <=> trans-Hexadec-2-enoyl-CoA + H2O (R04738, EC 4.2.1.17). Catalysed by enoyl-CoA hydratase: 117104775; enoyl-CoA hydratase / 3-hydroxyacyl-CoA dehydrogenase / 3,2-trans-enoyl-CoA isomerase: 117109929; enoyl-CoA hydratase / long-chain 3-hydroxyacyl-CoA dehydrogenase: 117104139.
3) (S)-3-Hydroxyhexadecanoyl-CoA <=> 3-Oxopalmitoyl-CoA. (S)-3-Hydroxyhexadecanoyl-CoA + NAD+ <=> 3-Oxopalmitoyl-CoA + NADH + H+ (R04737, EC 1.1.1.211, 1.1.1.35). Catalysed by 3-hydroxyacyl-CoA dehydrogenase: 117109926; enoyl-CoA hydratase / 3-hydroxyacyl-CoA dehydrogenase / 3,2-trans-enoyl-CoA isomerase: 117109929; enoyl-CoA hydratase / long-chain 3-hydroxyacyl-CoA dehydrogenase: 117104139.
4) 3-Oxopalmitoyl-CoA <=> Tetradecanoyl-CoA + Acetyl-CoA. Tetradecanoyl-CoA + Acetyl-CoA <=> CoA + 3-Oxopalmitoyl-CoA (R03991, EC 2.3.1.16). Catalysed by acetyl-CoA acyltransferase 2: 117100538; acetyl-CoA acyltransferase: 117104140; acetyl-CoA acyltransferase 1: 117119792.
5) Tetradecanoyl-CoA <=> trans-Tetradec-2-enoyl-CoA. Tetradecanoyl-CoA + FAD <=> trans-Tetradec-2-enoyl-CoA + FADH2 (R03990, EC 1.3.3.6, 1.3.8.7, 1.3.8.8, 1.3.8.9). Catalysed by acyl-CoA oxidase: 117107837, 117119998, 117121920; acyl-CoA dehydrogenase: 117115223, 117115226; long-chain-acyl-CoA dehydrogenase: 117102027, 117102051; very long chain acyl-CoA dehydrogenase: 117106771.
6) trans-Tetradec-2-enoyl-CoA <=> (S)-3-Hydroxytetradecanoyl-CoA. (S)-3-Hydroxytetradecanoyl-CoA <=> trans-Tetradec-2-enoyl-CoA + H2O (R04740, EC 4.2.1.17). Catalysed by enoyl-CoA hydratase: 117104775; enoyl-CoA hydratase / 3-hydroxyacyl-CoA dehydrogenase / 3,2-trans-enoyl-CoA isomerase: 117109929; enoyl-CoA hydratase / long-chain 3-hydroxyacyl-CoA dehydrogenase: 117104139.
7) (S)-3-Hydroxytetradecanoyl-CoA <=> 3-Oxotetradecanoyl-CoA. (S)-3-Hydroxytetradecanoyl-CoA + NAD+ <=> 3-Oxotetradecanoyl-CoA + NADH (R04739, EC 1.1.1.211, 1.1.1.35). Catalysed by 3-hydroxyacyl-CoA dehydrogenase: 117109926; enoyl-CoA hydratase / 3-hydroxyacyl-CoA dehydrogenase / 3,2-trans-enoyl-CoA isomerase: 117109929; enoyl-CoA hydratase / long-chain 3-hydroxyacyl-CoA dehydrogenase: 117104139.
8) 3-Oxotetradecanoyl-CoA <=> Lauroyl-CoA + Acetyl-CoA. Lauroyl-CoA + Acetyl-CoA <=> CoA + 3-Oxotetradecanoyl-CoA (R03858, EC 2.3.1.16). Catalysed by acetyl-CoA acyltransferase 2: 117100538; acetyl-CoA acyltransferase: 117104140; acetyl-CoA acyltransferase 1: 117119792.
9) Lauroyl-CoA <=> 2-trans-Dodecenoyl-CoA. Lauroyl-CoA + FAD <=> 2-trans-Dodecenoyl-CoA + FADH2 (R03857, EC 1.3.3.6, 1.3.8.7, 1.3.8.8). Catalysed by acyl-CoA oxidase: 117107837, 117119998, 117121920; acyl-CoA dehydrogenase: 117115223, 117115226; long-chain-acyl-CoA dehydrogenase: 117102027, 117102051.
10) 2-trans-Dodecenoyl-CoA <=> (S)-3-Hydroxydodecanoyl-CoA. (S)-3-Hydroxydodecanoyl-CoA <=> 2-trans-Dodecenoyl-CoA + H2O (R04170, EC 4.2.1.17). Catalysed by enoyl-CoA hydratase: 117104775; enoyl-CoA hydratase / 3-hydroxyacyl-CoA dehydrogenase / 3,2-trans-enoyl-CoA isomerase: 117109929; enoyl-CoA hydratase / long-chain 3-hydroxyacyl-CoA dehydrogenase: 117104139.
11) (S)-3-Hydroxydodecanoyl-CoA <=> 3-Oxododecanoyl-CoA. (S)-3-Hydroxydodecanoyl-CoA + NAD+ <=> 3-Oxododecanoyl-CoA + NADH + H+ (R04741, EC 1.1.1.211, 1.1.1.35). Catalysed by 3-hydroxyacyl-CoA dehydrogenase: 117109926; enoyl-CoA hydratase / 3-hydroxyacyl-CoA dehydrogenase / 3,2-trans-enoyl-CoA isomerase: 117109929; enoyl-CoA hydratase / long-chain 3-hydroxyacyl-CoA dehydrogenase: 117104139.
12) 3-Oxododecanoyl-CoA <=> Decanoyl-CoA + Acetyl-CoA. Decanoyl-CoA + Acetyl-CoA <=> CoA + 3-Oxododecanoyl-CoA (R04742, EC 2.3.1.16). Catalysed by acetyl-CoA acyltransferase 2: 117100538; acetyl-CoA acyltransferase: 117104140; acetyl-CoA acyltransferase 1: 117119792.
13) Decanoyl-CoA <=> trans-Dec-2-enoyl-CoA. Decanoyl-CoA + FAD <=> trans-Dec-2-enoyl-CoA + FADH2 (R04754, EC 1.3.3.6, 1.3.8.7, 1.3.8.8). Catalysed by acyl-CoA oxidase: 117107837, 117119998, 117121920; acyl-CoA dehydrogenase: 117115223, 117115226; long-chain-acyl-CoA dehydrogenase: 117102027, 117102051.
14) trans-Dec-2-enoyl-CoA <=> (S)-Hydroxydecanoyl-CoA. (S)-Hydroxydecanoyl-CoA <=> trans-Dec-2-enoyl-CoA + H2O (R04744, EC 4.2.1.17). Catalysed by enoyl-CoA hydratase: 117104775; enoyl-CoA hydratase / 3-hydroxyacyl-CoA dehydrogenase / 3,2-trans-enoyl-CoA isomerase: 117109929; enoyl-CoA hydratase / long-chain 3-hydroxyacyl-CoA dehydrogenase: 117104139.
15) (S)-Hydroxydecanoyl-CoA <=> 3-Oxodecanoyl-CoA. (S)-Hydroxydecanoyl-CoA + NAD+ <=> 3-Oxodecanoyl-CoA + NADH + H+ (R04743, EC 1.1.1.211, 1.1.1.35). Catalysed by 3-hydroxyacyl-CoA dehydrogenase: 117109926; enoyl-CoA hydratase / 3-hydroxyacyl-CoA dehydrogenase / 3,2-trans-enoyl-CoA isomerase: 117109929; enoyl-CoA hydratase / long-chain 3-hydroxyacyl-CoA dehydrogenase: 117104139.
16) 3-Oxodecanoyl-CoA <=> Octanoyl-CoA + Acetyl-CoA. Octanoyl-CoA + Acetyl-CoA <=> CoA + 3-Oxodecanoyl-CoA (R03778, EC 2.3.1.16). Catalysed by acetyl-CoA acyltransferase 2: 117100538; acetyl-CoA acyltransferase: 117104140; acetyl-CoA acyltransferase 1: 117119792.
17) Octanoyl-CoA <=> trans-Oct-2-enoyl-CoA. Octanoyl-CoA + FAD <=> trans-Oct-2-enoyl-CoA + FADH2 (R03777, EC 1.3.3.6, 1.3.8.7, 1.3.8.8). Catalysed by acyl-CoA oxidase: 117107837, 117119998, 117121920; acyl-CoA dehydrogenase: 117115223, 117115226; long-chain-acyl-CoA dehydrogenase: 117102027, 117102051.
18) trans-Oct-2-enoyl-CoA <=> (S)-3-Hydroxyoctanoyl-CoA. (S)-3-Hydroxyoctanoyl-CoA <=> trans-Oct-2-enoyl-CoA + H2O (R04746, EC 4.2.1.17). Catalysed by enoyl-CoA hydratase: 117104775; enoyl-CoA hydratase / 3-hydroxyacyl-CoA dehydrogenase / 3,2-trans-enoyl-CoA isomerase: 117109929; enoyl-CoA hydratase / long-chain 3-hydroxyacyl-CoA dehydrogenase: 117104139.
19) (S)-3-Hydroxyoctanoyl-CoA <=> 3-Oxooctanoyl-CoA. (S)-3-Hydroxyoctanoyl-CoA + NAD+ <=> 3-Oxooctanoyl-CoA + NADH + H+ (R04745, EC 1.1.1.211, 1.1.1.35). Catalysed by 3-hydroxyacyl-CoA dehydrogenase: 117109926; enoyl-CoA hydratase / 3-hydroxyacyl-CoA dehydrogenase / 3,2-trans-enoyl-CoA isomerase: 117109929; enoyl-CoA hydratase / long-chain 3-hydroxyacyl-CoA dehydrogenase: 117104139.
20) 3-Oxooctanoyl-CoA <=> Hexanoyl-CoA + Acetyl-CoA. Hexanoyl-CoA + Acetyl-CoA <=> CoA + 3-Oxooctanoyl-CoA (R04747, EC 2.3.1.16). Catalysed by acetyl-CoA acyltransferase 2: 117100538; acetyl-CoA acyltransferase: 117104140; acetyl-CoA acyltransferase 1: 117119792.
21) Hexanoyl-CoA <=> trans-Hex-2-enoyl-CoA. Hexanoyl-CoA + FAD <=> trans-Hex-2-enoyl-CoA + FADH2 (R04751, EC 1.3.3.6, 1.3.8.1, 1.3.8.5, 1.3.8.7, 1.3.8.8). Catalysed by acyl-CoA oxidase: 117107837, 117119998, 117121920; butyryl-CoA dehydrogenase: 117118437; acyl-CoA dehydrogenase: 117115223, 117115226; long-chain-acyl-CoA dehydrogenase: 117102027, 117102051; short-chain 2-methylacyl-CoA dehydrogenase: 117110979.
22) trans-Hex-2-enoyl-CoA <=> (S)-Hydroxyhexanoyl-CoA. (S)-Hydroxyhexanoyl-CoA <=> trans-Hex-2-enoyl-CoA + H2O (R04749, EC 4.2.1.17). Catalysed by enoyl-CoA hydratase: 117104775; enoyl-CoA hydratase / 3-hydroxyacyl-CoA dehydrogenase / 3,2-trans-enoyl-CoA isomerase: 117109929; enoyl-CoA hydratase / long-chain 3-hydroxyacyl-CoA dehydrogenase: 117104139.
23) (S)-Hydroxyhexanoyl-CoA <=> 3-Oxohexanoyl-CoA. (S)-Hydroxyhexanoyl-CoA + NAD+ <=> 3-Oxohexanoyl-CoA + NADH + H+ (R04748, EC 1.1.1.211, 1.1.1.35). Catalysed by 3-hydroxyacyl-CoA dehydrogenase: 117109926; enoyl-CoA hydratase / 3-hydroxyacyl-CoA dehydrogenase / 3,2-trans-enoyl-CoA isomerase: 117109929; enoyl-CoA hydratase / long-chain 3-hydroxyacyl-CoA dehydrogenase: 117104139.
24) 3-Oxohexanoyl-CoA <=> Butanoyl-CoA + Acetyl-CoA. Acetyl-CoA + Butanoyl-CoA <=> CoA + 3-Oxohexanoyl-CoA (R01177, EC 2.3.1.16, 2.3.1.9). Catalysed by acetyl-CoA C-acetyltransferase: 117105546, 117113588; acetyl-CoA acyltransferase 2: 117100538; acetyl-CoA acyltransferase: 117104140; acetyl-CoA acyltransferase 1: 117119792.
25) Butanoyl-CoA <=> Crotonoyl-CoA. Butanoyl-CoA + FAD <=> FADH2 + Crotonoyl-CoA (R01175, EC 1.3.3.6, 1.3.8.1, 1.3.8.7). Catalysed by acyl-CoA oxidase: 117107837, 117119998, 117121920; butyryl-CoA dehydrogenase: 117118437; acyl-CoA dehydrogenase: 117115223, 117115226; short-chain 2-methylacyl-CoA dehydrogenase: 117110979.
26) Crotonoyl-CoA <=> (S)-3-Hydroxybutanoyl-CoA. (S)-3-Hydroxybutanoyl-CoA <=> Crotonoyl-CoA + H2O (R03026, EC 4.2.1.17). Catalysed by enoyl-CoA hydratase: 117104775; enoyl-CoA hydratase / 3-hydroxyacyl-CoA dehydrogenase / 3,2-trans-enoyl-CoA isomerase: 117109929; enoyl-CoA hydratase / long-chain 3-hydroxyacyl-CoA dehydrogenase: 117104139.
27) (S)-3-Hydroxybutanoyl-CoA <=> Acetoacetyl-CoA. (S)-3-Hydroxybutanoyl-CoA + NAD+ <=> Acetoacetyl-CoA + NADH + H+ (R01975, EC 1.1.1.35). Catalysed by 3-hydroxyacyl-CoA dehydrogenase: 117109926; enoyl-CoA hydratase / 3-hydroxyacyl-CoA dehydrogenase / 3,2-trans-enoyl-CoA isomerase: 117109929.
28) Acetoacetyl-CoA <=> Acetyl-CoA. 2 Acetyl-CoA <=> CoA + Acetoacetyl-CoA (R00238, EC 2.3.1.16, 2.3.1.9). Catalysed by acetyl-CoA C-acetyltransferase: 117105546, 117113588; acetyl-CoA acyltransferase 2: 117100538; acetyl-CoA acyltransferase: 117104140; acetyl-CoA acyltransferase 1: 117119792.

## Reaction sequence 3
1) Acyl-CoA + Acetyl-CoA => 3-Oxoacyl-CoA. Acyl-CoA + Acetyl-CoA <=> CoA + 3-Oxoacyl-CoA (R00391, EC 2.3.1.16). Catalysed by acetyl-CoA acyltransferase 2: 117100538; acetyl-CoA acyltransferase: 117104140.
2) 3-Oxoacyl-CoA => (3S)-3-Hydroxyacyl-CoA. (3S)-3-Hydroxyacyl-CoA + NAD+ <=> 3-Oxoacyl-CoA + NADH + H+ (R01778, EC 1.1.1.211, 1.1.1.35). Catalysed by 3-hydroxyacyl-CoA dehydrogenase: 117109926; enoyl-CoA hydratase / long-chain 3-hydroxyacyl-CoA dehydrogenase: 117104139.
3) (3S)-3-Hydroxyacyl-CoA => trans-2,3-Dehydroacyl-CoA. (3S)-3-Hydroxyacyl-CoA <=> trans-2,3-Dehydroacyl-CoA + H2O (R02685, EC 4.2.1.17). Catalysed by enoyl-CoA hydratase: 117104775; enoyl-CoA hydratase / long-chain 3-hydroxyacyl-CoA dehydrogenase: 117104139.
4) trans-2,3-Dehydroacyl-CoA => Acyl-CoA. Acyl-CoA + NADP+ <=> trans-2,3-Dehydroacyl-CoA + NADPH + H+ (R07162, EC 1.3.1.38). Catalysed by mitochondrial enoyl-[acyl-carrier protein] reductase / trans-2-enoyl-CoA reductase: 117119803.
5) From the substrate of step 1: Butanoyl-CoA + Acetyl-CoA <=> 3-Oxohexanoyl-CoA. Reaction R01177 (117105546, 117113588, 117100538, 117104140, 117119792), as in step 24 of reaction sequence 2.
6) 3-Oxohexanoyl-CoA <=> (S)-Hydroxyhexanoyl-CoA. Reaction R04748 (117109926, 117109929, 117104139), as in step 23 of reaction sequence 2.
7) (S)-Hydroxyhexanoyl-CoA <=> trans-Hex-2-enoyl-CoA. Reaction R04749 (117104775, 117109929, 117104139), as in step 22 of reaction sequence 2.
8) trans-Hex-2-enoyl-CoA <=> Hexanoyl-CoA. trans-Hex-2-enoyl-CoA + NADPH + H+ <=> Hexanoyl-CoA + NADP+ (R06985, EC 1.3.1.38). Catalysed by mitochondrial enoyl-[acyl-carrier protein] reductase / trans-2-enoyl-CoA reductase: 117119803.
9) Hexanoyl-CoA + Acetyl-CoA <=> 3-Oxooctanoyl-CoA. Reaction R04747 (117100538, 117104140, 117119792), as in step 20 of reaction sequence 2.
10) 3-Oxooctanoyl-CoA <=> (S)-3-Hydroxyoctanoyl-CoA. Reaction R04745 (117109926, 117109929, 117104139), as in step 19 of reaction sequence 2.
11) (S)-3-Hydroxyoctanoyl-CoA <=> trans-Oct-2-enoyl-CoA. Reaction R04746 (117104775, 117109929, 117104139), as in step 18 of reaction sequence 2.
12) trans-Oct-2-enoyl-CoA <=> Octanoyl-CoA. Octanoyl-CoA + NADP+ <=> trans-Oct-2-enoyl-CoA + NADPH + H+ (R03776, EC 1.3.1.38). Catalysed by mitochondrial enoyl-[acyl-carrier protein] reductase / trans-2-enoyl-CoA reductase: 117119803.
13) Octanoyl-CoA + Acetyl-CoA <=> 3-Oxodecanoyl-CoA. Reaction R03778 (117100538, 117104140, 117119792), as in step 16 of reaction sequence 2.
14) 3-Oxodecanoyl-CoA <=> (S)-Hydroxydecanoyl-CoA. Reaction R04743 (117109926, 117109929, 117104139), as in step 15 of reaction sequence 2.
15) (S)-Hydroxydecanoyl-CoA <=> trans-Dec-2-enoyl-CoA. Reaction R04744 (117104775, 117109929, 117104139), as in step 14 of reaction sequence 2.
16) trans-Dec-2-enoyl-CoA <=> Decanoyl-CoA. Decanoyl-CoA + NADP+ <=> trans-Dec-2-enoyl-CoA + NADPH + H+ (R04753, EC 1.3.1.38). Catalysed by mitochondrial enoyl-[acyl-carrier protein] reductase / trans-2-enoyl-CoA reductase: 117119803.
17) Decanoyl-CoA + Acetyl-CoA <=> 3-Oxododecanoyl-CoA. Reaction R04742 (117100538, 117104140, 117119792), as in step 12 of reaction sequence 2.
18) 3-Oxododecanoyl-CoA <=> (S)-3-Hydroxydodecanoyl-CoA. Reaction R04741 (117109926, 117109929, 117104139), as in step 11 of reaction sequence 2.
19) (S)-3-Hydroxydodecanoyl-CoA <=> 2-trans-Dodecenoyl-CoA. Reaction R04170 (117104775, 117109929, 117104139), as in step 10 of reaction sequence 2.
20) 2-trans-Dodecenoyl-CoA <=> Lauroyl-CoA. Lauroyl-CoA + NADP+ <=> 2-trans-Dodecenoyl-CoA + NADPH + H+ (R03856, EC 1.3.1.38). Catalysed by mitochondrial enoyl-[acyl-carrier protein] reductase / trans-2-enoyl-CoA reductase: 117119803.
21) Lauroyl-CoA + Acetyl-CoA <=> 3-Oxotetradecanoyl-CoA. Reaction R03858 (117100538, 117104140, 117119792), as in step 8 of reaction sequence 2.
22) 3-Oxotetradecanoyl-CoA <=> (S)-3-Hydroxytetradecanoyl-CoA. Reaction R04739 (117109926, 117109929, 117104139), as in step 7 of reaction sequence 2.
23) (S)-3-Hydroxytetradecanoyl-CoA <=> trans-Tetradec-2-enoyl-CoA. Reaction R04740 (117104775, 117109929, 117104139), as in step 6 of reaction sequence 2.
24) trans-Tetradec-2-enoyl-CoA <=> Tetradecanoyl-CoA. Tetradecanoyl-CoA + NADP+ <=> trans-Tetradec-2-enoyl-CoA + NADPH + H+ (R03989, EC 1.3.1.38). Catalysed by mitochondrial enoyl-[acyl-carrier protein] reductase / trans-2-enoyl-CoA reductase: 117119803.
25) Tetradecanoyl-CoA + Acetyl-CoA <=> 3-Oxopalmitoyl-CoA. Reaction R03991 (117100538, 117104140, 117119792), as in step 4 of reaction sequence 2.
26) 3-Oxopalmitoyl-CoA <=> (S)-3-Hydroxyhexadecanoyl-CoA. Reaction R04737 (117109926, 117109929, 117104139), as in step 3 of reaction sequence 2.
27) (S)-3-Hydroxyhexadecanoyl-CoA <=> trans-Hexadec-2-enoyl-CoA. Reaction R04738 (117104775, 117109929, 117104139), as in step 2 of reaction sequence 2.
28) trans-Hexadec-2-enoyl-CoA <=> Palmitoyl-CoA. Palmitoyl-CoA + NADP+ <=> trans-Hexadec-2-enoyl-CoA + NADPH + H+ (R01278, EC 1.3.1.38). Catalysed by mitochondrial enoyl-[acyl-carrier protein] reductase / trans-2-enoyl-CoA reductase: 117119803.

## Reaction sequence 4
1) Acetyl-CoA + Oxaloacetate <=> Citrate. Citrate + CoA <=> Acetyl-CoA + H2O + Oxaloacetate (R00351, EC 2.3.3.1). Catalysed by citrate synthase: 117125290.
2) Citrate <=> Isocitrate. Citrate <=> cis-Aconitate + H2O (R01325, EC 4.2.1.3). Catalysed by aconitate hydratase: 117120570, 117122625. Then: Isocitrate <=> cis-Aconitate + H2O (R01900, EC 4.2.1.3). Catalysed by aconitate hydratase: 117120570, 117122625. Alternatively: Citrate <=> Isocitrate (R01324, EC 4.2.1.3). Catalysed by aconitate hydratase: 117120570, 117122625.
3) Isocitrate <=> 2-Oxoglutarate. Isocitrate + NADP+ <=> Oxalosuccinate + NADPH + H+ (R01899, EC 1.1.1.42). Catalysed by isocitrate dehydrogenase: 117107982. Then: Oxalosuccinate <=> 2-Oxoglutarate + CO2 (R00268, EC 1.1.1.42). Catalysed by isocitrate dehydrogenase: 117107982. Alternatively: Isocitrate + NADP+ <=> 2-Oxoglutarate + CO2 + NADPH + H+ (R00267, EC 1.1.1.42). Catalysed by isocitrate dehydrogenase: 117107982. Alternatively: Isocitrate + NAD+ <=> 2-Oxoglutarate + CO2 + NADH + H+ (R00709, EC 1.1.1.41). Catalysed by isocitrate dehydrogenase (NAD+): 117102292, 117110729, 117119342.
4) 2-Oxoglutarate + Enzyme N6-(lipoyl)lysine => [Dihydrolipoyllysine-residue succinyltransferase] S-succinyldihydrolipoyllysine. 2-Oxoglutarate + Thiamin diphosphate <=> 3-Carboxy-1-hydroxypropyl-ThPP + CO2 (R00621, EC 1.2.4.2). Catalysed by 2-oxoglutarate dehydrogenase E1 component: 117121839. Then: 3-Carboxy-1-hydroxypropyl-ThPP + Enzyme N6-(lipoyl)lysine <=> [Dihydrolipoyllysine-residue succinyltransferase] S-succinyldihydrolipoyllysine + Thiamin diphosphate (R03316, EC 1.2.4.2). Catalysed by 2-oxoglutarate dehydrogenase E1 component: 117121839. Alternatively: 2-Oxoglutarate + Enzyme N6-(lipoyl)lysine <=> [Dihydrolipoyllysine-residue succinyltransferase] S-succinyldihydrolipoyllysine + CO2 (R01700, EC 1.2.4.2). Catalysed by 2-oxoglutarate dehydrogenase E1 component: 117121839.
5) [Dihydrolipoyllysine-residue succinyltransferase] S-succinyldihydrolipoyllysine => Succinyl-CoA + Enzyme N6-(dihydrolipoyl)lysine. Succinyl-CoA + Enzyme N6-(dihydrolipoyl)lysine <=> CoA + [Dihydrolipoyllysine-residue succinyltransferase] S-succinyldihydrolipoyllysine (R02570, EC 2.3.1.61). Catalysed by 2-oxoglutarate dehydrogenase E2 component (dihydrolipoamide succinyltransferase): 117104424.
6) Enzyme N6-(dihydrolipoyl)lysine <=> Enzyme N6-(lipoyl)lysine. Enzyme N6-(dihydrolipoyl)lysine + NAD+ <=> Enzyme N6-(lipoyl)lysine + NADH + H+ (R07618, EC 1.8.1.4). Catalysed by dihydrolipoyl dehydrogenase: 117108581.
7) Succinyl-CoA <=> Succinate. GTP + Succinate + CoA <=> GDP + Orthophosphate + Succinyl-CoA (R00432, EC 6.2.1.4). Catalysed by succinyl-CoA synthetase alpha subunit: 117123668; succinyl-CoA synthetase beta subunit: 117120771, 117124772. Alternatively: ITP + Succinate + CoA <=> IDP + Orthophosphate + Succinyl-CoA (R00727, EC 6.2.1.4). Catalysed by succinyl-CoA synthetase alpha subunit: 117123668; succinyl-CoA synthetase beta subunit: 117120771, 117124772.
8) Succinate <=> Fumarate. Quinone + Succinate <=> Hydroquinone + Fumarate (R02164, EC 1.3.5.1). Catalysed by succinate dehydrogenase (ubiquinone) flavoprotein subunit: 117101349; succinate dehydrogenase (ubiquinone) iron-sulfur subunit: 117100585; succinate dehydrogenase (ubiquinone) cytochrome b560 subunit: 117118746; succinate dehydrogenase (ubiquinone) membrane anchor subunit: 117111689.
9) Fumarate <=> (S)-Malate. (S)-Malate <=> Fumarate + H2O (R01082, EC 4.2.1.2). Catalysed by fumarate hydratase, class I: 117101764.
10) (S)-Malate <=> Oxaloacetate. (S)-Malate + NAD+ <=> Oxaloacetate + NADH + H+ (R00342, EC 1.1.1.37). Catalysed by malate dehydrogenase: 117104408; malate dehydrogenase: 117116317.

## Reaction sequence 5
1) alpha-D-Glucose <=> alpha-D-Glucose 6-phosphate. ATP + alpha-D-Glucose <=> ADP + alpha-D-Glucose 6-phosphate (R01786, EC 2.7.1.1). Catalysed by hexokinase: 117102288. Alternatively: alpha-D-Glucose + ADP <=> alpha-D-Glucose 6-phosphate + AMP (R09085, EC 2.7.1.147). Catalysed by ADP-dependent glucokinase: 117107426, 117115562.
2) alpha-D-Glucose 6-phosphate <=> D-Fructose 6-phosphate (R13199, EC 5.3.1.9). Catalysed by glucose-6-phosphate isomerase: 117118189.
3) D-Fructose 6-phosphate <=> D-Fructose 1,6-bisphosphate. ATP + D-Fructose 6-phosphate <=> ADP + D-Fructose 1,6-bisphosphate (R00756, EC 2.7.1.11). Catalysed by 6-phosphofructokinase 1: 117109850.
4) D-Fructose 1,6-bisphosphate <=> Glycerone phosphate + D-Glyceraldehyde 3-phosphate (R01068, EC 4.1.2.13). Catalysed by fructose-bisphosphate aldolase, class I: 117106636.
5) Glycerone phosphate <=> D-Glyceraldehyde 3-phosphate. D-Glyceraldehyde 3-phosphate <=> Glycerone phosphate (R01015, EC 5.3.1.1). Catalysed by triosephosphate isomerase (TIM): 117101803.
6) D-Glyceraldehyde 3-phosphate <=> 3-Phospho-D-glyceroyl phosphate. D-Glyceraldehyde 3-phosphate + Orthophosphate + NAD+ <=> 3-Phospho-D-glyceroyl phosphate + NADH + H+ (R01061, EC 1.2.1.12). Catalysed by glyceraldehyde 3-phosphate dehydrogenase (phosphorylating): 117106619.
7) 3-Phospho-D-glyceroyl phosphate <=> 3-Phospho-D-glycerate. ATP + 3-Phospho-D-glycerate <=> ADP + 3-Phospho-D-glyceroyl phosphate (R01512, EC 2.7.2.3). Catalysed by phosphoglycerate kinase: 117100873.
8) 3-Phospho-D-glycerate <=> 2-Phospho-D-glycerate. 2-Phospho-D-glycerate <=> 3-Phospho-D-glycerate (R01518, EC 5.4.2.12). Catalysed by 2,3-bisphosphoglycerate-independent phosphoglycerate mutase: 117121340.
9) 2-Phospho-D-glycerate <=> Phosphoenolpyruvate. 2-Phospho-D-glycerate <=> Phosphoenolpyruvate + H2O (R00658, EC 4.2.1.11). Catalysed by enolase 1/2/3: 117101820; enolase 4: 117122367.
10) Phosphoenolpyruvate <=> Pyruvate. ATP + Pyruvate <=> ADP + Phosphoenolpyruvate (R00200, EC 2.7.1.40). Catalysed by pyruvate kinase: 117104045, 117122656.

## Reaction sequence 6 (genes listed for only part of it)
1) 5-Phospho-alpha-D-ribose 1-diphosphate + L-Glutamine <=> 5-Phosphoribosylamine. 5-Phosphoribosylamine + Diphosphate + L-Glutamate <=> L-Glutamine + 5-Phospho-alpha-D-ribose 1-diphosphate + H2O (R01072, EC 2.4.2.14). Catalysed by amidophosphoribosyltransferase: 117112791.
2) 5-Phosphoribosylamine <=> 5'-Phosphoribosylglycinamide. ATP + 5-Phosphoribosylamine + Glycine <=> ADP + Orthophosphate + 5'-Phosphoribosylglycinamide (R04144, EC 6.3.4.13). Catalysed by phosphoribosylamine--glycine ligase / phosphoribosylglycinamide formyltransferase / phosphoribosylformylglycinamidine cyclo-ligase: 117122555.
3) 5'-Phosphoribosylglycinamide <=> 5'-Phosphoribosyl-N-formylglycinamide. 10-Formyltetrahydrofolate + 5'-Phosphoribosylglycinamide <=> Tetrahydrofolate + 5'-Phosphoribosyl-N-formylglycinamide (R04325, EC 2.1.2.2). Catalysed by phosphoribosylamine--glycine ligase / phosphoribosylglycinamide formyltransferase / phosphoribosylformylglycinamidine cyclo-ligase: 117122555.
4) 5'-Phosphoribosyl-N-formylglycinamide <=> 2-(Formamido)-N1-(5'-phosphoribosyl)acetamidine. ATP + 5'-Phosphoribosyl-N-formylglycinamide + L-Glutamine + H2O <=> ADP + Orthophosphate + 2-(Formamido)-N1-(5'-phosphoribosyl)acetamidine + L-Glutamate (R04463, EC 6.3.5.3). Catalysed by phosphoribosylformylglycinamidine synthase: 117112246.
5) 2-(Formamido)-N1-(5'-phosphoribosyl)acetamidine <=> Aminoimidazole ribotide. ATP + 2-(Formamido)-N1-(5'-phosphoribosyl)acetamidine <=> ADP + Orthophosphate + Aminoimidazole ribotide (R04208, EC 6.3.3.1). Catalysed by phosphoribosylamine--glycine ligase / phosphoribosylglycinamide formyltransferase / phosphoribosylformylglycinamidine cyclo-ligase: 117122555.
6) Aminoimidazole ribotide <=> 5-Carboxyamino-1-(5-phospho-D-ribosyl)imidazole. Reaction R07404. No gene is listed for this step.
7) 5-Carboxyamino-1-(5-phospho-D-ribosyl)imidazole <=> 1-(5-Phospho-D-ribosyl)-5-amino-4-imidazolecarboxylate. Reaction R07405. No gene is listed for this step.

The pathway described above: Metabolic pathways - Anneissia japonica (feather star)
KEGG pathway ajc01100
Class: Pathway map
